# Biosynthesis of secondary metabolites - Halobacillus shinanisalinarum (part 2 of 2)
KEGG pathway hshi01110
Organism: Halobacillus shinanisalinarum (Prokaryotes > Bacteria > Bacilli > Halobacillus)
Derived from the reference map by orthology, which does not show that the pathway is active here.

Further reactions
Acetyl-CoA <=> Malonyl-CoA. ATP + Acetyl-CoA + HCO3- <=> ADP + Orthophosphate + Malonyl-CoA (R00742, EC 6.4.1.2). Catalysed by acetyl-CoA carboxylase, biotin carboxylase subunit: MUO14_00150, accC (MUO14_01470); acetyl-CoA carboxylase carboxyl transferase subunit alpha: accA (MUO14_03885); acetyl-CoA carboxylase carboxyl transferase subunit beta: accD (MUO14_03890); acetyl-CoA carboxylase biotin carboxyl carrier protein: MUO14_00155, accB (MUO14_01475).
Acetaldehyde <=> Acetate. Acetaldehyde + NAD+ + H2O <=> Acetate + NADH + H+ (R00710, EC 1.2.1.3). Catalysed by aldehyde dehydrogenase (NAD+): MUO14_01250, MUO14_07530, MUO14_08815, MUO14_16755, MUO14_17645, MUO14_18615.
Acetate <=> Acetyl-CoA. ATP + Acetate + CoA <=> AMP + Diphosphate + Acetyl-CoA (R00235, EC 6.2.1.1). Catalysed by acetyl-CoA synthetase: MUO14_00175, acsA (MUO14_11930), acsA (MUO14_14250), MUO14_19120.
Propanoyl-CoA + Acetyl-CoA <=> 2-Methylacetoacetyl-CoA. Propanoyl-CoA + Acetyl-CoA <=> CoA + 2-Methylacetoacetyl-CoA (R00927, EC 2.3.1.16). Catalysed by acetyl-CoA acyltransferase: MUO14_04760.
Acetaldehyde <=> Acetate. Acetaldehyde + NADP+ + H2O <=> Acetate + NADPH + H+ (R00711, EC 1.2.1.-). Catalysed by aldehyde dehydrogenase: MUO14_10205.
Malonyl-CoA <=> Dodecanoyl-[acyl-carrier protein]. Malonyl-CoA + Acetyl-CoA <=> Dodecanoyl-[acyl-carrier protein] (R11671). Catalysed by 3-oxoacyl-[acyl-carrier protein] reductase: MUO14_03970, MUO14_06065, fabG (MUO14_06670), MUO14_15555, MUO14_16805, MUO14_17640, fabG (MUO14_22870), MUO14_23365; enoyl-[acyl-carrier protein] reductase I: fabI (MUO14_20960), fabI (MUO14_21650); [acyl-carrier-protein] S-malonyltransferase: fabD.
L-Aspartate <=> Oxaloacetate. L-Aspartate + 2-Oxoglutarate <=> Oxaloacetate + L-Glutamate (R00355, EC 2.6.1.1). Catalysed by aspartate aminotransferase: MUO14_00650.
Oxaloacetate <=> Phosphoenolpyruvate. ATP + Oxaloacetate <=> ADP + Phosphoenolpyruvate + CO2 (R00341, EC 4.1.1.49). Catalysed by phosphoenolpyruvate carboxykinase (ATP): pckA (MUO14_04335).
Phosphoenolpyruvate + Glycerone <=> Pyruvate + Glycerone phosphate (R01012, EC 2.7.1.121). Catalysed by phosphoenolpyruvate---glycerone phosphotransferase subunit DhaK: dhaK (MUO14_06160).
sn-Glycerol 1-phosphate <=> Heptaprenylglyceryl phosphate. sn-Glycerol 1-phosphate + all-trans-Heptaprenyl diphosphate <=> Heptaprenylglyceryl phosphate + Diphosphate (R12699, EC 2.5.1.-). Catalysed by heptaprenylglyceryl phosphate synthase: MUO14_16140.
Heptaprenylglycerol <=> Diacetylheptaprenylglycerol. Heptaprenylglycerol + 2 Acetyl-CoA <=> Diacetylheptaprenylglycerol + 2 CoA (R12701, EC 2.3.1.-). Catalysed by heptaprenylglycerol acetyltransferase: MUO14_05195.
Pyruvate <=> Phosphoenolpyruvate. ATP + Pyruvate <=> ADP + Phosphoenolpyruvate (R00200, EC 2.7.1.40). Catalysed by pyruvate kinase: pyk (MUO14_03875).
Pyruvate <=> Acetyl-CoA. Pyruvate + CoA + NAD+ <=> Acetyl-CoA + CO2 + NADH + H+ (R00209, EC 1.2.1.104). Catalysed by pyruvate dehydrogenase E1 component subunit alpha: pdhA (MUO14_21945); pyruvate dehydrogenase E1 component subunit beta: MUO14_16385, MUO14_21950; dihydrolipoyl dehydrogenase: lpdA; pyruvate dehydrogenase E2 component (dihydrolipoyllysine-residue acetyltransferase): MUO14_16390, MUO14_21955.
Dopamine <=> 3,4-Dihydroxyphenylacetaldehyde. Dopamine + H2O + Oxygen <=> 3,4-Dihydroxyphenylacetaldehyde + Ammonia + Hydrogen peroxide (R04300, EC 1.4.3.4). Catalysed by monoamine oxidase: MUO14_21655.
L-Tyrosine <=> 3-(4-Hydroxyphenyl)pyruvate. L-Tyrosine + 2-Oxoglutarate <=> 3-(4-Hydroxyphenyl)pyruvate + L-Glutamate (R00734, EC 2.6.1.1, 2.6.1.9). Catalysed by aspartate aminotransferase: MUO14_00650; histidinol-phosphate aminotransferase: hisC.
Dimethylallyl diphosphate <=> tRNA containing 6-isopentenyladenosine. Dimethylallyl diphosphate + tRNA adenine <=> Diphosphate + tRNA containing 6-isopentenyladenosine (R01122, EC 2.5.1.75). Catalysed by tRNA dimethylallyltransferase: miaA (MUO14_23885).
Dimethylallyl diphosphate <=> 1-Hydroxy-2-methyl-2-butenyl 4-diphosphate. Dimethylallyl diphosphate + 2 Oxidized ferredoxin + H2O <=> 1-Hydroxy-2-methyl-2-butenyl 4-diphosphate + 2 Reduced ferredoxin + 2 H+ (R08210, EC 1.17.7.4). Catalysed by 4-hydroxy-3-methylbut-2-en-1-yl diphosphate reductase: MUO14_01835.
Menaquinone <=> Menaquinol. Menaquinone + H+ + NADH <=> Menaquinol + NAD+ (R02964, EC 1.6.5.2). Catalysed by NAD(P)H dehydrogenase (quinone): wrbA (MUO14_00325).
Phylloquinol <=> Phylloquinone. Phylloquinone + NADH + H+ <=> Phylloquinol + NAD+ (R03816, EC 1.6.5.2). Catalysed by NAD(P)H dehydrogenase (quinone): wrbA.
L-Valine <=> 3-Methyl-2-oxobutanoic acid. L-Valine + H2O + NAD+ <=> 3-Methyl-2-oxobutanoic acid + Ammonia + NADH + H+ (R01434, EC 1.4.1.9). Catalysed by leucine dehydrogenase: bcd (MUO14_01370).
L-Isoleucine <=> (S)-3-Methyl-2-oxopentanoic acid. L-Isoleucine + NAD+ + H2O <=> (S)-3-Methyl-2-oxopentanoic acid + Ammonia + NADH + H+ (R02196, EC 1.4.1.9). Catalysed by leucine dehydrogenase: bcd.
2-Oxoglutarate <=> Succinyl-CoA. 2-Oxoglutarate + CoA + NAD+ <=> Succinyl-CoA + CO2 + NADH + H+ (R08549, EC 1.2.1.105). Catalysed by 2-oxoglutarate dehydrogenase E1 component: MUO14_19840; dihydrolipoyl dehydrogenase: lpdA; 2-oxoglutarate dehydrogenase E2 component (dihydrolipoamide succinyltransferase): odhB (MUO14_19845).
L-Glutamate <=> 2-Oxoglutarate. 2 L-Glutamate + NADP+ <=> L-Glutamine + 2-Oxoglutarate + NADPH + H+ (R00114, EC 1.4.1.13). Catalysed by glutamate synthase (NADPH) small chain: MUO14_07200.
L-Glutamate <=> L-Glutamyl 5-phosphate. ATP + L-Glutamate <=> ADP + L-Glutamyl 5-phosphate (R00239, EC 2.7.2.11). Catalysed by glutamate 5-kinase: proB (MUO14_18830).
L-Glutamate <=> N-Acetyl-L-glutamate. Acetyl-CoA + L-Glutamate <=> CoA + N-Acetyl-L-glutamate (R00259, EC 2.3.1.1). Catalysed by glutamate N-acetyltransferase / amino-acid N-acetyltransferase: argJ (MUO14_10525).
N-Acetyl-L-glutamate <=> N-Acetyl-L-glutamate 5-phosphate. ATP + N-Acetyl-L-glutamate <=> ADP + N-Acetyl-L-glutamate 5-phosphate (R02649, EC 2.7.2.8). Catalysed by acetylglutamate kinase: argB (MUO14_10520).
L-Glutamate + L-Aspartate 4-semialdehyde <=> 2-Oxoglutarate + L-2,4-Diaminobutanoate (R06977, EC 2.6.1.76). Catalysed by diaminobutyrate-2-oxoglutarate transaminase: MUO14_04935, ectB (MUO14_08805).
Links L-2,4-Diaminobutanoate and 1,3-Diaminopropane. L-2,4-Diaminobutanoate <=> 1,3-Diaminopropane + CO2 (R07650, EC 4.1.1.86). Catalysed by L-2,4-diaminobutyrate decarboxylase: MUO14_04930.
Uroporphyrinogen I <=> Coproporphyrinogen I. Uroporphyrinogen I <=> Coproporphyrinogen I + 4 CO2 (R04972, EC 4.1.1.37). Catalysed by uroporphyrinogen decarboxylase: hemE.
Coproporphyrinogen III <=> Coproporphyrin III. Coproporphyrinogen III + 3 Oxygen <=> Coproporphyrin III + 3 Hydrogen peroxide (R04178, EC 1.3.3.15). Catalysed by protoporphyrinogen/coproporphyrinogen III oxidase: hemY.
Heme <=> Heme O. Heme + H2O + trans,trans-Farnesyl diphosphate <=> Heme O + Diphosphate (R07411, EC 2.5.1.141). Catalysed by heme o synthase: cyoE (MUO14_19325).
Heme O <=> Heme A. Heme O + H2O + 2 Acceptor <=> Heme A + 2 Reduced acceptor (R07412, EC 1.17.99.9). Catalysed by heme a synthase: MUO14_05260.
3-Phospho-D-glycerate <=> 3-Phosphonooxypyruvate. 3-Phospho-D-glycerate + NAD+ <=> 3-Phosphonooxypyruvate + NADH + H+ (R01513, EC 1.1.1.95). Catalysed by D-3-phosphoglycerate dehydrogenase / 2-oxoglutarate reductase: serA (MUO14_11545), MUO14_21170, MUO14_22720, MUO14_23785.
L-Serine <=> Pyruvate. L-Serine <=> Pyruvate + Ammonia (R00220, EC 4.3.1.17, 4.3.1.19). Catalysed by L-serine dehydratase: sdaAA (MUO14_04630), sdaAB (MUO14_04635), sdaAB (MUO14_22840), sdaAA (MUO14_22845); threonine dehydratase: ilvA (MUO14_21425).
L-Cystathionine <=> L-Cysteine. L-Cystathionine + H2O <=> L-Cysteine + Ammonia + 2-Oxobutanoate (R01001, EC 4.4.1.1). Catalysed by cystathionine gamma-lyase / homocysteine desulfhydrase: MUO14_19475.
L-Cystathionine <=> L-Homocysteine. L-Cystathionine + H2O <=> L-Homocysteine + Ammonia + Pyruvate (R01286, EC 4.4.1.13). Catalysed by cysteine-S-conjugate beta-lyase: metC (MUO14_02725); cysteine-S-conjugate beta-lyase: MUO14_04460.
L-Homocysteine <=> L-Methionine. 5-Methyltetrahydrofolate + L-Homocysteine <=> Tetrahydrofolate + L-Methionine (R00946, EC 2.1.1.13). Catalysed by 5-methyltetrahydrofolate--homocysteine methyltransferase: metH (MUO14_02715); methionine synthase / methylenetetrahydrofolate reductase (NADH): MUO14_02710.
2-(2'-Methylthio)ethylmalic acid <=> 3-(2'-Methylthio)ethylmalic acid (R08620, EC 4.2.1.170). Catalysed by 3-isopropylmalate/(R)-2-methylmalate dehydratase large subunit: leuC.
2-Oxo-5-methylthiopentanoic acid <=> Homomethionine. 2-Oxo-5-methylthiopentanoic acid + L-Amino acid <=> Homomethionine + 2-Oxo acid (R08622, EC 2.6.1.-). Catalysed by branched-chain amino acid aminotransferase: ilvE.
L-Homocysteine <=> L-Methionine. 5-Methyltetrahydropteroyltri-L-glutamate + L-Homocysteine <=> Tetrahydropteroyltri-L-glutamate + L-Methionine (R04405, EC 2.1.1.14). Catalysed by 5-methyltetrahydropteroyltriglutamate--homocysteine methyltransferase: metE (MUO14_16615).
D-Glycerate <=> 2-Phospho-D-glycerate. D-Glycerate + ATP <=> 2-Phospho-D-glycerate + ADP (R08572, EC 2.7.1.165). Catalysed by glycerate 2-kinase: MUO14_18670.
2-Phospho-D-glycerate <=> Phosphoenolpyruvate. 2-Phospho-D-glycerate <=> Phosphoenolpyruvate + H2O (R00658, EC 4.2.1.11). Catalysed by enolase 1/2/3: eno (MUO14_05050).
2-Phospho-D-glycerate <=> 3-Phospho-D-glycerate (R01518, EC 5.4.2.11). Catalysed by 2,3-bisphosphoglycerate-dependent phosphoglycerate mutase: MUO14_00430.
Ammonia <=> L-Glutamine. L-Glutamine + H2O <=> L-Glutamate + Ammonia (R00256, EC 3.5.1.2, 6.3.5.5). Catalysed by glutaminase: glsA (MUO14_13885), glsA (MUO14_22045); carbamoyl-phosphate synthase large subunit: MUO14_10505; carbamoyl-phosphate synthase small subunit: MUO14_10510, MUO14_22395; phosphoribosylformylglycinamidine synthase subunit PurQ / glutaminase: purQ (MUO14_16090).
L-Proline <=> (S)-1-Pyrroline-5-carboxylate. L-Proline + NAD+ <=> (S)-1-Pyrroline-5-carboxylate + NADH + H+ (R01248, EC 1.5.1.2). Catalysed by pyrroline-5-carboxylate reductase: proC (MUO14_18825), proC (MUO14_19860).
L-Proline <=> (S)-1-Pyrroline-5-carboxylate. L-Proline + NADP+ <=> (S)-1-Pyrroline-5-carboxylate + NADPH + H+ (R01251, EC 1.5.1.2). Catalysed by pyrroline-5-carboxylate reductase: proC.
L-Proline <=> (S)-1-Pyrroline-5-carboxylate. L-Proline + Quinone <=> (S)-1-Pyrroline-5-carboxylate + Hydroquinone (R01253, EC 1.5.5.2). Catalysed by proline dehydrogenase: MUO14_04770, MUO14_06705.
ATP + Glycerol <=> ADP + sn-Glycerol 3-phosphate (R00847, EC 2.7.1.30). Catalysed by glycerol kinase: glpK (MUO14_05185).
Links D-Glyceraldehyde and D-Glycerate. D-Glyceraldehyde + NAD+ + H2O <=> D-Glycerate + NADH + H+ (R01752, EC 1.2.1.3). Catalysed by aldehyde dehydrogenase (NAD+): MUO14_01250, MUO14_07530, MUO14_08815, MUO14_16755, MUO14_17645, MUO14_18615.
Phosphatidate <=> CDP-diacylglycerol. CTP + Phosphatidate <=> Diphosphate + CDP-diacylglycerol (R01799, EC 2.7.7.41). Catalysed by phosphatidate cytidylyltransferase: MUO14_23195.
Phosphatidate <=> 1-Acyl-sn-glycerol 3-phosphate. Phosphatidate + CoA <=> 1-Acyl-sn-glycerol 3-phosphate + Acyl-CoA (R02241, EC 2.3.1.51). Catalysed by 1-acyl-sn-glycerol-3-phosphate acyltransferase: MUO14_00875.
1,2-Diacyl-sn-glycerol <=> Phosphatidate. ATP + 1,2-Diacyl-sn-glycerol <=> ADP + Phosphatidate (R02240, EC 2.7.1.107). Catalysed by diacylglycerol kinase (ATP): MUO14_16185.
ADP <=> ATP. ATP + NDP <=> ADP + Nucleoside triphosphate (R00331, EC 2.7.4.6). Catalysed by nucleoside-diphosphate kinase: ndk (MUO14_00805).
L-Ornithine <=> L-Glutamate 5-semialdehyde. L-Ornithine + 2-Oxoglutarate <=> L-Glutamate 5-semialdehyde + L-Glutamate (R00667, EC 2.6.1.13). Catalysed by ornithine--oxo-acid transaminase: MUO14_20700.
L-Glutamate 5-semialdehyde <=> L-Glutamyl 5-phosphate. L-Glutamate 5-semialdehyde + Orthophosphate + NADP+ <=> L-Glutamyl 5-phosphate + NADPH + H+ (R03313, EC 1.2.1.41). Catalysed by glutamate-5-semialdehyde dehydrogenase: MUO14_18835.
N-Acetyl-L-glutamate 5-semialdehyde <=> N-Acetyl-L-glutamate 5-phosphate. N-Acetyl-L-glutamate 5-semialdehyde + Orthophosphate + NADP+ <=> N-Acetyl-L-glutamate 5-phosphate + NADPH + H+ (R03443, EC 1.2.1.38). Catalysed by N-acetyl-gamma-glutamyl-phosphate reductase: argC (MUO14_10530).
S-Adenosylmethioninamine + Putrescine <=> Spermidine. S-Adenosylmethioninamine + Putrescine <=> 5'-Methylthioadenosine + Spermidine (R01920, EC 2.5.1.16). Catalysed by spermidine synthase: speE (MUO14_08740).
sn-Glycerol 3-phosphate <=> Glycerone phosphate. sn-Glycerol 3-phosphate + NAD+ <=> Glycerone phosphate + NADH + H+ (R00842, EC 1.1.1.94). Catalysed by glycerol-3-phosphate dehydrogenase (NAD(P)+): MUO14_00855.
sn-Glycerol 3-phosphate <=> Glycerone phosphate. sn-Glycerol 3-phosphate + NADP+ <=> Glycerone phosphate + NADPH + H+ (R00844, EC 1.1.1.94). Catalysed by glycerol-3-phosphate dehydrogenase (NAD(P)+): MUO14_00855.
sn-Glycerol 3-phosphate <=> Glycerone phosphate. sn-Glycerol 3-phosphate + FAD <=> Glycerone phosphate + FADH2 (R00848, EC 1.1.5.3). Catalysed by glycerol-3-phosphate dehydrogenase: MUO14_05180.
sn-Glycerol 3-phosphate <=> 1-Acyl-sn-glycerol 3-phosphate. Acyl phosphate + sn-Glycerol 3-phosphate <=> 1-Acyl-sn-glycerol 3-phosphate + Orthophosphate (R12241, EC 2.3.1.275). Catalysed by acyl phosphate:glycerol-3-phosphate acyltransferase: plsY (MUO14_07690).
D-Ribulose 5-phosphate <=> D-Xylulose 5-phosphate (R01529, EC 5.1.3.1). Catalysed by ribulose-phosphate 3-epimerase: rpe (MUO14_22795).
2-Polyprenyl-6-methoxy-1,4-benzoquinone <=> 2-Polyprenyl-3-methyl-6-methoxy-1,4-benzoquinone. 2-Polyprenyl-6-methoxy-1,4-benzoquinone + S-Adenosyl-L-methionine <=> 2-Polyprenyl-3-methyl-6-methoxy-1,4-benzoquinone + S-Adenosyl-L-homocysteine (R08774). Catalysed by demethylmenaquinone methyltransferase / 2-methoxy-6-polyprenyl-1,4-benzoquinol methylase: MUO14_00815.
D-Fructose 6-phosphate <=> D-Fructose 1,6-bisphosphate. ATP + D-Fructose 6-phosphate <=> ADP + D-Fructose 1,6-bisphosphate (R00756, EC 2.7.1.11). Catalysed by 6-phosphofructokinase 1: pfkA (MUO14_03880).
D-Fructose 1,6-bisphosphate <=> Glycerone phosphate + D-Glyceraldehyde 3-phosphate (R01068, EC 4.1.2.13). Catalysed by fructose-bisphosphate aldolase, class I: MUO14_15845; fructose-bisphosphate aldolase, class II: fba (MUO14_08645).
D-Glyceraldehyde 3-phosphate <=> Glycerone phosphate (R01015, EC 5.3.1.1). Catalysed by triosephosphate isomerase (TIM): tpiA (MUO14_05060).
D-Glyceraldehyde 3-phosphate <=> 3-Phospho-D-glyceroyl phosphate. D-Glyceraldehyde 3-phosphate + Orthophosphate + NAD+ <=> 3-Phospho-D-glyceroyl phosphate + NADH + H+ (R01061, EC 1.2.1.12, 1.2.1.59). Catalysed by glyceraldehyde 3-phosphate dehydrogenase (phosphorylating): gap (MUO14_05070); glyceraldehyde-3-phosphate dehydrogenase (NAD(P)+) (phosphorylating): MUO14_03810.
D-Glyceraldehyde 3-phosphate <=> 3-Phospho-D-glyceroyl phosphate. D-Glyceraldehyde 3-phosphate + Orthophosphate + NADP+ <=> 3-Phospho-D-glyceroyl phosphate + NADPH + H+ (R01063, EC 1.2.1.59). Catalysed by glyceraldehyde-3-phosphate dehydrogenase (NAD(P)+) (phosphorylating): MUO14_03810.
D-Glyceraldehyde 3-phosphate + D-Fructose 6-phosphate <=> D-Erythrose 4-phosphate + D-Xylulose 5-phosphate. D-Fructose 6-phosphate + D-Glyceraldehyde 3-phosphate <=> D-Erythrose 4-phosphate + D-Xylulose 5-phosphate (R01067, EC 2.2.1.1). Catalysed by transketolase: tkt (MUO14_00015).
D-Glyceraldehyde 3-phosphate + Sedoheptulose 7-phosphate <=> D-Xylulose 5-phosphate + D-Ribose 5-phosphate. Sedoheptulose 7-phosphate + D-Glyceraldehyde 3-phosphate <=> D-Ribose 5-phosphate + D-Xylulose 5-phosphate (R01641, EC 2.2.1.1). Catalysed by transketolase: tkt.
D-Ribose 5-phosphate <=> 5-Phospho-alpha-D-ribose 1-diphosphate. ATP + D-Ribose 5-phosphate <=> AMP + 5-Phospho-alpha-D-ribose 1-diphosphate (R01049, EC 2.7.6.1). Catalysed by ribose-phosphate pyrophosphokinase: MUO14_12130.
D-Ribose 5-phosphate <=> D-Ribulose 5-phosphate (R01056, EC 5.3.1.6). Catalysed by ribose 5-phosphate isomerase A: rpiA (MUO14_09975); ribose 5-phosphate isomerase B: rpiB (MUO14_08565).
D-Glyceraldehyde 3-phosphate + Sedoheptulose 7-phosphate <=> D-Erythrose 4-phosphate + D-Fructose 6-phosphate. Sedoheptulose 7-phosphate + D-Glyceraldehyde 3-phosphate <=> D-Erythrose 4-phosphate + D-Fructose 6-phosphate (R08575, EC 2.2.1.2). Catalysed by transaldolase: fsa (MUO14_08640).
D-Fructose 6-phosphate <=> D-Fructose 1,6-bisphosphate. D-Fructose 1,6-bisphosphate + H2O <=> D-Fructose 6-phosphate + Orthophosphate (R00762, EC 3.1.3.11). Catalysed by fructose-1,6-bisphosphatase II: glpX (MUO14_04575), glpX (MUO14_08625).
2-Oxoadipate <=> Glutaryl-CoA. 2-Oxoadipate + CoA + NAD+ <=> Glutaryl-CoA + CO2 + NADH + H+ (R01933, EC 1.2.1.-). Catalysed by dihydrolipoyl dehydrogenase: lpdA; 2-oxoglutarate dehydrogenase E2 component (dihydrolipoamide succinyltransferase): odhB.
Indole <=> L-Tryptophan. L-Serine + Indole <=> L-Tryptophan + H2O (R00674, EC 4.2.1.20). Catalysed by tryptophan synthase beta chain: trpB.
S-Adenosyl-L-methionine <=> S-Adenosylmethioninamine. S-Adenosyl-L-methionine + H+ <=> S-Adenosylmethioninamine + CO2 (R00178, EC 4.1.1.50). Catalysed by S-adenosylmethionine decarboxylase: speD (MUO14_03805).
2,3,4,5-Tetrahydrodipicolinate <=> N-Acetyl-L-2-amino-6-oxopimelate. 2,3,4,5-Tetrahydrodipicolinate + Acetyl-CoA + H2O <=> N-Acetyl-L-2-amino-6-oxopimelate + CoA (R04364, EC 2.3.1.89). Catalysed by tetrahydrodipicolinate N-acetyltransferase: dapD (MUO14_21860).
L-Arginine <=> Urea + L-Ornithine. L-Arginine + H2O <=> L-Ornithine + Urea (R00551, EC 3.5.3.1). Catalysed by arginase: rocF (MUO14_13415).
L-Arginine <=> Agmatine. L-Arginine <=> Agmatine + CO2 (R00566, EC 4.1.1.19). Catalysed by arginine decarboxylase: MUO14_21985.
Agmatine <=> Putrescine. Agmatine + H2O <=> Putrescine + Urea (R01157, EC 3.5.3.11). Catalysed by agmatinase: speB (MUO14_08735).
Agmatine <=> N-Carbamoylputrescine. Agmatine + H2O <=> N-Carbamoylputrescine + Ammonia (R01416, EC 3.5.3.12). Catalysed by agmatine deiminase: aguA (MUO14_16775).
Propanoyl-CoA <=> (S)-Methylmalonyl-CoA. ATP + Propanoyl-CoA + HCO3- <=> ADP + Orthophosphate + (S)-Methylmalonyl-CoA (R01859, EC 6.4.1.3). Catalysed by propionyl-CoA carboxylase beta subunit: MUO14_01310.
Prephenate <=> 3-(4-Hydroxyphenyl)pyruvate. Prephenate + NAD+ <=> 3-(4-Hydroxyphenyl)pyruvate + CO2 + NADH + H+ (R01728, EC 1.3.1.12). Catalysed by prephenate dehydrogenase: MUO14_00775.
Isocitrate <=> Oxalosuccinate. Isocitrate + NADP+ <=> Oxalosuccinate + NADPH + H+ (R01899, EC 1.1.1.42). Catalysed by isocitrate dehydrogenase: icd (MUO14_03855).
Oxalosuccinate <=> 2-Oxoglutarate. Oxalosuccinate <=> 2-Oxoglutarate + CO2 (R00268, EC 1.1.1.42). Catalysed by isocitrate dehydrogenase: icd.
(S)-Malate <=> Oxaloacetate. (S)-Malate + Quinone <=> Oxaloacetate + Hydroquinone (R00361, EC 1.1.5.4). Catalysed by malate dehydrogenase (quinone): MUO14_17570.
(S)-Malate <=> Fumarate. (S)-Malate <=> Fumarate + H2O (R01082, EC 4.2.1.2). Catalysed by fumarate hydratase subunit alpha: MUO14_08125; fumarate hydratase subunit beta: MUO14_08120; fumarate hydratase, class II: fumC (MUO14_08190), fumC (MUO14_20245).
D-Glucose 1-phosphate <=> alpha-D-Glucose 6-phosphate (R00959, EC 5.4.2.2). Catalysed by phosphoglucomutase: MUO14_05660.
alpha-D-Glucose 6-phosphate <=> beta-D-Glucose 6-phosphate (R02739, EC 5.3.1.9). Catalysed by glucose-6-phosphate isomerase: MUO14_04440.
6-Phospho-D-gluconate <=> D-Ribulose 5-phosphate. 6-Phospho-D-gluconate + NADP+ <=> D-Ribulose 5-phosphate + CO2 + NADPH + H+ (R01528, EC 1.1.1.44). Catalysed by 6-phosphogluconate dehydrogenase: gnd (MUO14_10925).
6-Phospho-D-gluconate <=> D-Ribulose 5-phosphate. 6-Phospho-D-gluconate + NAD+ <=> D-Ribulose 5-phosphate + CO2 + NADH + H+ (R10221, EC 1.1.1.343). Catalysed by 6-phosphogluconate dehydrogenase: gnd.
alpha-D-Glucose 6-phosphate <=> beta-D-Fructose 6-phosphate (R02740, EC 5.3.1.9). Catalysed by glucose-6-phosphate isomerase: MUO14_04440.
alpha-D-Glucose 6-phosphate <=> D-Fructose 6-phosphate (R13199, EC 5.3.1.9). Catalysed by glucose-6-phosphate isomerase: MUO14_04440.
D-Glucose 1-phosphate <=> D-Glucose 6-phosphate (R08639, EC 5.4.2.2). Catalysed by phosphoglucomutase: MUO14_05660.
D-Glucose 6-phosphate <=> D-Glucose. ATP + D-Glucose <=> ADP + D-Glucose 6-phosphate (R00299, EC 2.7.1.2). Catalysed by glucokinase: MUO14_06490, MUO14_15425.
D-Gluconic acid <=> 6-Phospho-D-gluconate. ATP + D-Gluconic acid <=> ADP + 6-Phospho-D-gluconate (R01737, EC 2.7.1.12). Catalysed by gluconokinase: gntK (MUO14_10930).
D-Glucose 6-phosphate <=> D-Fructose 6-phosphate (R00771, EC 5.3.1.9). Catalysed by glucose-6-phosphate isomerase: MUO14_04440.
1D-myo-Inositol 3-phosphate <=> myo-Inositol. 1D-myo-Inositol 3-phosphate + H2O <=> myo-Inositol + Orthophosphate (R01187, EC 3.1.3.25). Catalysed by myo-inositol-1(or 4)-monophosphatase: MUO14_22010.
myo-Inositol <=> 2,4,6/3,5-Pentahydroxycyclohexanone. myo-Inositol + NAD+ <=> 2,4,6/3,5-Pentahydroxycyclohexanone + NADH + H+ (R01183, EC 1.1.1.18). Catalysed by myo-inositol 2-dehydrogenase / D-chiro-inositol 1-dehydrogenase: MUO14_23540, MUO14_23570.
Starch <=> D-Glucose 1-phosphate. Starch + Orthophosphate <=> Amylose + D-Glucose 1-phosphate (R02111, EC 2.4.1.1). Catalysed by glycogen phosphorylase: MUO14_11070.
L-Homoserine <=> O-Succinyl-L-homoserine. Succinyl-CoA + L-Homoserine <=> CoA + O-Succinyl-L-homoserine (R01777, EC 2.3.1.46). Catalysed by homoserine O-acetyltransferase/O-succinyltransferase: MUO14_00300, MUO14_09940.
O-Succinyl-L-homoserine <=> Succinate + L-Cystathionine. O-Succinyl-L-homoserine + L-Cysteine <=> L-Cystathionine + Succinate (R03260, EC 2.5.1.48). Catalysed by cystathionine gamma-synthase: MUO14_02705, MUO14_07630, MUO14_10685.
Succinate <=> Succinyl-CoA. ATP + Succinate + CoA <=> ADP + Orthophosphate + Succinyl-CoA (R00405, EC 6.2.1.5). Catalysed by succinyl-CoA synthetase alpha subunit: sucD (MUO14_22970); succinyl-CoA synthetase beta subunit: sucC (MUO14_22965).
Succinate <=> Fumarate. Quinone + Succinate <=> Hydroquinone + Fumarate (R02164, EC 1.3.5.1). Catalysed by succinate dehydrogenase iron-sulfur subunit: sdhB (MUO14_03625); succinate dehydrogenase cytochrome b subunit: MUO14_03635.
L-Threonine <=> Glycine. L-Threonine <=> Glycine + Acetaldehyde (R00751, EC 4.1.2.48). Catalysed by threonine aldolase: ltaE (MUO14_11440).
L-Threonine <=> 2-Oxobutanoate. L-Threonine <=> 2-Oxobutanoate + Ammonia (R00996, EC 4.3.1.19). Catalysed by threonine dehydratase: ilvA.
Penicillin <=> 6-Aminopenicillanate. Penicillin + H2O <=> Carboxylate + 6-Aminopenicillanate (R02170, EC 3.5.1.11). Catalysed by penicillin G amidase: MUO14_18635, MUO14_21570.
Penicillin <=> Penicilloic acid. Penicillin + H2O <=> Penicilloic acid (R06363, EC 3.5.2.6). Catalysed by beta-lactamase class A: bla (MUO14_15830).
Aminofructose 6-phosphate <=> Iminoerythrose 4-phosphate. Aminofructose 6-phosphate + D-Ribose 5-phosphate <=> Iminoerythrose 4-phosphate + Sedoheptulose 7-phosphate (R06590, EC 2.2.1.1). Catalysed by transketolase: tkt.
AMP <=> ADP. ATP + AMP <=> 2 ADP (R00127, EC 2.7.4.3). Catalysed by adenylate kinase: MUO14_12625.
IMP <=> 1-(5'-Phosphoribosyl)-5-formamido-4-imidazolecarboxamide. IMP + H2O <=> 1-(5'-Phosphoribosyl)-5-formamido-4-imidazolecarboxamide (R01127, EC 3.5.4.10). Catalysed by phosphoribosylaminoimidazolecarboxamide formyltransferase / IMP cyclohydrolase: purH (MUO14_16115).
IMP <=> Xanthosine 5'-phosphate. IMP + NAD+ + H2O <=> Xanthosine 5'-phosphate + NADH + H+ (R01130, EC 1.1.1.205). Catalysed by IMP dehydrogenase: guaB (MUO14_11775).
Xanthosine 5'-phosphate <=> Xanthine. Xanthosine 5'-phosphate + Diphosphate <=> Xanthine + 5-Phospho-alpha-D-ribose 1-diphosphate (R02142, EC 2.4.2.22, 2.4.2.8). Catalysed by hypoxanthine phosphoribosyltransferase: hpt (MUO14_12235); xanthine phosphoribosyltransferase: MUO14_16665.
Xanthosine 5'-phosphate <=> Xanthosine. Xanthosine 5'-phosphate + H2O <=> Xanthosine + Orthophosphate (R02719, EC 3.1.3.5). Catalysed by 5'-nucleotidase: MUO14_07305.
Xanthosine <=> Xanthine. Xanthosine + H2O <=> Xanthine + D-Ribose (R02143, EC 3.2.2.1). Catalysed by purine nucleosidase: MUO14_17285, MUO14_18190, MUO14_21610.
Xanthosine <=> Xanthine. Xanthosine + Orthophosphate <=> Xanthine + alpha-D-Ribose 1-phosphate (R02297, EC 2.4.2.1). Catalysed by purine-nucleoside phosphorylase: MUO14_01165; purine-nucleoside phosphorylase: deoD (MUO14_04490).
Sulfate <=> Adenylyl sulfate. ATP + Sulfate <=> Diphosphate + Adenylyl sulfate (R00529, EC 2.7.7.4). Catalysed by sulfate adenylyltransferase: sat (MUO14_22585).
L-Asparagine <=> L-Aspartate. ATP + L-Aspartate + L-Glutamine + H2O <=> AMP + Diphosphate + L-Asparagine + L-Glutamate (R00578, EC 6.3.5.4). Catalysed by asparagine synthase (glutamine-hydrolysing): asnB (MUO14_11425), asnB (MUO14_20710).
Ethanol <=> Acetaldehyde. Ethanol + NAD+ <=> Acetaldehyde + NADH + H+ (R00754, EC 1.1.1.1). Catalysed by S-(hydroxymethyl)glutathione dehydrogenase / alcohol dehydrogenase: MUO14_12855.
5-Phosphoribosylamine <=> 5-Phospho-alpha-D-ribose 1-diphosphate. 5-Phosphoribosylamine + Diphosphate + L-Glutamate <=> L-Glutamine + 5-Phospho-alpha-D-ribose 1-diphosphate + H2O (R01072, EC 2.4.2.14). Catalysed by amidophosphoribosyltransferase: purF (MUO14_16100).
L-Leucine <=> 4-Methyl-2-oxopentanoate. L-Leucine + H2O + NAD+ <=> 4-Methyl-2-oxopentanoate + Ammonia + NADH + H+ (R01088, EC 1.4.1.9). Catalysed by leucine dehydrogenase: bcd.
L-Leucine <=> 4-Methyl-2-oxopentanoate. L-Leucine + 2-Oxoglutarate <=> 4-Methyl-2-oxopentanoate + L-Glutamate (R01090, EC 2.6.1.42). Catalysed by branched-chain amino acid aminotransferase: ilvE.
Butanoyl-CoA <=> Crotonoyl-CoA. Butanoyl-CoA + FAD <=> FADH2 + Crotonoyl-CoA (R01175, EC 1.3.8.1, 1.3.8.7). Catalysed by butyryl-CoA dehydrogenase: MUO14_08685; acyl-CoA dehydrogenase: MUO14_06655, MUO14_06675, MUO14_08030, MUO14_08165.
beta-D-Glucose <=> beta-D-Glucose 6-phosphate. ATP + beta-D-Glucose <=> ADP + beta-D-Glucose 6-phosphate (R01600, EC 2.7.1.2). Catalysed by glucokinase: MUO14_06490, MUO14_15425.
Apo-[acyl-carrier protein] <=> Acyl-carrier protein. CoA + Apo-[acyl-carrier protein] <=> Adenosine 3',5'-bisphosphate + Acyl-carrier protein (R01625, EC 2.7.8.7). Catalysed by holo-[acyl-carrier protein] synthase: acpS (MUO14_14760).
alpha-D-Glucose <=> alpha-D-Glucose 6-phosphate. ATP + alpha-D-Glucose <=> ADP + alpha-D-Glucose 6-phosphate (R01786, EC 2.7.1.2). Catalysed by glucokinase: MUO14_06490, MUO14_15425.
Streptomycin 6-phosphate <=> Streptomycin. ATP + Streptomycin <=> ADP + Streptomycin 6-phosphate (R02225, EC 2.7.1.72). Catalysed by streptomycin 6-kinase: MUO14_16535.
N-Acetylornithine <=> N-Acetyl-L-glutamate 5-semialdehyde. N-Acetylornithine + 2-Oxoglutarate <=> N-Acetyl-L-glutamate 5-semialdehyde + L-Glutamate (R02283, EC 2.6.1.11). Catalysed by acetylornithine/N-succinyldiaminopimelate aminotransferase: MUO14_10515.
N6-Acetyl-LL-2,6-diaminoheptanedioate <=> LL-2,6-Diaminoheptanedioate. N6-Acetyl-LL-2,6-diaminoheptanedioate + H2O <=> Acetate + LL-2,6-Diaminoheptanedioate (R02733, EC 3.5.1.47). Catalysed by N-acetyldiaminopimelate deacetylase: MUO14_21865.
(S)-3-Hydroxybutanoyl-CoA <=> Crotonoyl-CoA. (S)-3-Hydroxybutanoyl-CoA <=> Crotonoyl-CoA + H2O (R03026, EC 4.2.1.150, 4.2.1.17). Catalysed by enoyl-CoA hydratase: MUO14_18605; short-chain-enoyl-CoA hydratase: MUO14_06500.
(S)-2-Methylbutanoyl-CoA <=> 2-Methylbut-2-enoyl-CoA. (S)-2-Methylbutanoyl-CoA + Acceptor <=> 2-Methylbut-2-enoyl-CoA + Reduced acceptor (R03172, EC 1.3.8.1, 1.3.8.7). Catalysed by butyryl-CoA dehydrogenase: MUO14_08685; acyl-CoA dehydrogenase: MUO14_06655, MUO14_06675, MUO14_08030, MUO14_08165.
Links (S)-2-Methylbutanoyl-CoA and CoA. (S)-2-Methylbutanoyl-CoA + Enzyme N6-(dihydrolipoyl)lysine <=> CoA + [Dihydrolipoyllysine-residue (2-methylpropanoyl)transferase] S-(2-methylbutanoyl)dihydrolipoyllysine (R03174, EC 2.3.1.168). Catalysed by 2-oxoisovalerate dehydrogenase E2 component (dihydrolipoyl transacylase): MUO14_01345.
5-Phosphoribosylamine <=> 5'-Phosphoribosylglycinamide. ATP + 5-Phosphoribosylamine + Glycine <=> ADP + Orthophosphate + 5'-Phosphoribosylglycinamide (R04144, EC 6.3.4.13). Catalysed by phosphoribosylamine---glycine ligase: purD (MUO14_16120).
5'-Phosphoribosylglycinamide <=> 5'-Phosphoribosyl-N-formylglycinamide. 10-Formyltetrahydrofolate + 5'-Phosphoribosylglycinamide <=> Tetrahydrofolate + 5'-Phosphoribosyl-N-formylglycinamide (R04325, EC 2.1.2.2). Catalysed by phosphoribosylglycinamide formyltransferase 1: purN (MUO14_16110).
5'-Phosphoribosyl-N-formylglycinamide <=> 2-(Formamido)-N1-(5'-phosphoribosyl)acetamidine. ATP + 5'-Phosphoribosyl-N-formylglycinamide + L-Glutamine + H2O <=> ADP + Orthophosphate + 2-(Formamido)-N1-(5'-phosphoribosyl)acetamidine + L-Glutamate (R04463, EC 6.3.5.3). Catalysed by phosphoribosylformylglycinamidine synthase subunit PurS: purS (MUO14_16085); phosphoribosylformylglycinamidine synthase subunit PurQ / glutaminase: purQ; phosphoribosylformylglycinamidine synthase subunit PurL: purL (MUO14_16095).
2-(Formamido)-N1-(5'-phosphoribosyl)acetamidine <=> Aminoimidazole ribotide. ATP + 2-(Formamido)-N1-(5'-phosphoribosyl)acetamidine <=> ADP + Orthophosphate + Aminoimidazole ribotide (R04208, EC 6.3.3.1). Catalysed by phosphoribosylformylglycinamidine cyclo-ligase: purM (MUO14_16105).
Aminoimidazole ribotide <=> 5-Carboxyamino-1-(5-phospho-D-ribosyl)imidazole. ATP + Aminoimidazole ribotide + HCO3- <=> ADP + Orthophosphate + 5-Carboxyamino-1-(5-phospho-D-ribosyl)imidazole (R07404, EC 6.3.4.18). Catalysed by 5-(carboxyamino)imidazole ribonucleotide synthase: purK (MUO14_16070).
5-Carboxyamino-1-(5-phospho-D-ribosyl)imidazole <=> 1-(5-Phospho-D-ribosyl)-5-amino-4-imidazolecarboxylate (R07405, EC 5.4.99.18). Catalysed by 5-(carboxyamino)imidazole ribonucleotide mutase: purE (MUO14_16065).
1-(5-Phospho-D-ribosyl)-5-amino-4-imidazolecarboxylate <=> 1-(5'-Phosphoribosyl)-5-amino-4-(N-succinocarboxamide)-imidazole. ATP + 1-(5-Phospho-D-ribosyl)-5-amino-4-imidazolecarboxylate + L-Aspartate <=> ADP + Orthophosphate + 1-(5'-Phosphoribosyl)-5-amino-4-(N-succinocarboxamide)-imidazole (R04591, EC 6.3.2.6). Catalysed by phosphoribosylaminoimidazole-succinocarboxamide synthase: MUO14_16080.
1-(5'-Phosphoribosyl)-5-amino-4-(N-succinocarboxamide)-imidazole <=> 1-(5'-Phosphoribosyl)-5-amino-4-imidazolecarboxamide. 1-(5'-Phosphoribosyl)-5-amino-4-(N-succinocarboxamide)-imidazole <=> Fumarate + 1-(5'-Phosphoribosyl)-5-amino-4-imidazolecarboxamide (R04559, EC 4.3.2.2). Catalysed by adenylosuccinate lyase: purB (MUO14_16075).
1-(5'-Phosphoribosyl)-5-amino-4-imidazolecarboxamide <=> 1-(5'-Phosphoribosyl)-5-formamido-4-imidazolecarboxamide. 10-Formyltetrahydrofolate + 1-(5'-Phosphoribosyl)-5-amino-4-imidazolecarboxamide <=> Tetrahydrofolate + 1-(5'-Phosphoribosyl)-5-formamido-4-imidazolecarboxamide (R04560, EC 2.1.2.3). Catalysed by phosphoribosylaminoimidazolecarboxamide formyltransferase / IMP cyclohydrolase: purH.
(2S,3S)-3-Hydroxy-2-methylbutanoyl-CoA <=> 2-Methylbut-2-enoyl-CoA. (2S,3S)-3-Hydroxy-2-methylbutanoyl-CoA <=> 2-Methylbut-2-enoyl-CoA + H2O (R04204, EC 4.2.1.17). Catalysed by enoyl-CoA hydratase: MUO14_18605.
N6-Acetyl-LL-2,6-diaminoheptanedioate <=> N-Acetyl-L-2-amino-6-oxopimelate. N6-Acetyl-LL-2,6-diaminoheptanedioate + 2-Oxoglutarate <=> N-Acetyl-L-2-amino-6-oxopimelate + L-Glutamate (R04467, EC 2.6.1.-). Catalysed by aminotransferase: MUO14_21790.
2-Octaprenyl-6-methoxy-1,4-benzoquinone <=> 2-Octaprenyl-3-methyl-6-methoxy-1,4-benzoquinone. 2-Octaprenyl-6-methoxy-1,4-benzoquinone + S-Adenosyl-L-methionine <=> 2-Octaprenyl-3-methyl-6-methoxy-1,4-benzoquinone + S-Adenosyl-L-homocysteine (R04990). Catalysed by demethylmenaquinone methyltransferase / 2-methoxy-6-polyprenyl-1,4-benzoquinol methylase: MUO14_00815.
Links Sinigrin and Sinigrin-6-phosphate. Sinigrin + Protein N(pi)-phospho-L-histidine <=> Sinigrin-6-phosphate + Protein histidine (R13791, EC 2.7.1.-). Catalysed by beta-glucoside PTS system EIICBA component: MUO14_07455.
UDP-glucose <=> D-Glucose 1-phosphate. UTP + D-Glucose 1-phosphate <=> Diphosphate + UDP-glucose (R00289, EC 2.7.7.9). Catalysed by UTP--glucose-1-phosphate uridylyltransferase: galU (MUO14_05655).
D-Fructose <=> D-Fructose 6-phosphate. ATP + D-Fructose <=> ADP + D-Fructose 6-phosphate (R00760, EC 2.7.1.4). Catalysed by fructokinase: MUO14_06430.
Sucrose <=> D-Fructose. Sucrose + H2O <=> D-Fructose + D-Glucose (R00801, EC 3.2.1.20). Catalysed by alpha-glucosidase: MUO14_09700.
Links UDP-glucose and UDP-6-sulfoquinovose. UDP-glucose + Sulfite <=> UDP-6-sulfoquinovose + H2O (R05775, EC 3.13.1.1). Catalysed by UDP-sulfoquinovose synthase: MUO14_00180.
(S)-3-Methyl-2-oxopentanoic acid + Enzyme N6-(lipoyl)lysine <=> [Dihydrolipoyllysine-residue (2-methylpropanoyl)transferase] S-(2-methylbutanoyl)dihydrolipoyllysine + CO2 (R04225, EC 1.2.4.4). Catalysed by 2-oxoisovalerate dehydrogenase E1 component subunit alpha: MUO14_01355, pdhA (MUO14_16380); 2-oxoisovalerate dehydrogenase E1 component subunit beta: MUO14_01350.
Enzyme N6-(dihydrolipoyl)lysine + NAD+ <=> Enzyme N6-(lipoyl)lysine + NADH + H+ (R07618, EC 1.8.1.4). Catalysed by dihydrolipoyl dehydrogenase: lpdA.
Sinigrin-6-phosphate + H2O <=> Allyl isothiocyanate + Sulfate + D-Glucose 6-phosphate (R13792, EC 3.2.1.86). Catalysed by 6-phospho-beta-glucosidase: MUO14_06445, MUO14_07450.

Other genes on the map
MUO14_14480: nitric oxide synthase oxygenase [K00491; EC 1.14.14.47]
ppdK (MUO14_07140): pyruvate, phosphate dikinase [K01006; EC 2.7.9.1]
plsX (MUO14_22860): phosphate acyltransferase PlsX [K03621; EC 2.3.1.274]

Modules complete in this genome
Valine/isoleucine biosynthesis, pyruvate => valine / 2-oxobutanoate => isoleucine (M00019)
Cysteine biosynthesis, serine => cysteine (M00021)
Shikimate pathway, phosphoenolpyruvate + erythrose-4P => chorismate (M00022)
Riboflavin biosynthesis, plants and bacteria, GTP => riboflavin/FMN/FAD (M00125)
Histidine biosynthesis, PRPP => histidine (M00026)
Glyoxylate cycle (M00012)
Menaquinone biosynthesis, chorismate (+ polyprenyl-PP) => menaquinol (M00116)
Pantothenate biosynthesis, valine/L-aspartate => pantothenate (M00119)
Threonine biosynthesis, aspartate => homoserine => threonine (M00018)
Leucine biosynthesis, 2-oxoisovalerate => 2-oxoisocaproate (M00432)
Siroheme biosynthesis, glutamyl-tRNA => siroheme (M00846)
